Model Exported from COBRA Toolbox (emilpaulitz/PCM): genome-scale metabolic model of an organism or community that the file does not name
File Asparagus_officinalis.pcm.v1.xml in the GitHub repository emilpaulitz/PCM.

The model has 1197 reactions, 1171 metabolites and 1024 genes. Metabolites by compartment: chloroplast 888, chloroplastMembrane 97, plastoglobuli 96, cytosol 77, outerChloroplastEnvelopeMembrane 12, thylakoidLumen 1.

Subsystems (reactions, genes):
- SLIME pseudo reaction: 210, 0
- Reactions with no subsystem: 88, 168
- transport: 82, 5
- export: 52, 0
- Nucleotide metabolism: 47, 51
- 2-Oxocarboxylic acid metabolism: 45, 46
- fatty acid synthesis: 42, 24
- Purine metabolism: 38, 56
- Pyrimidine metabolism: 31, 49
- porphyrin and chlorophyll metabolism: 27, 20
- Carotenoid metabolism: 26, 9
- Arginine and proline metabolism: 25, 61
- import: 25, 0
- Cysteine and methionine metabolism: 24, 27
- Starch and sucrose metabolism: 22, 37
- Alanine, aspartate and glutamate metabolism: 21, 45
- terpenoid backbone biosynthesis: 21, 32
- exchange: 21, 0
- Calvin-Benson cycle: 19, 43
- lipid remodeling, cold stress: 19, 1
- Aminoacyl-tRNA biosynthesis: 19, 21
- Pyruvate metabolism: 17, 31
- Glycine, serine and threonine metabolism: 16, 21
- Valine, leucine and isoleucine degradation: 16, 47
- Valine, leucine and isoleucine biosynthesis: 15, 6
- Glycolysis / Gluconeogenesis: 14, 22
- Nicotinate and nicotinamide metabolism: 14, 52
- pseudo reaction: 13, 0
- Phenylalanine, tyrosine and tryptophan biosynthesis: 12, 22
- Histidine metabolism: 12, 16
- Riboflavin metabolism: 11, 5
- Fructose and mannose metabolism: 11, 28
- MetaCyc:Calvin-Benson-Bassham cycle: 11, 33
- Ubiquinone and other terpenoid-quinone biosynthesis: 11, 4
- Phylloquinone biosynthesis: 11, 1
- Glyoxylate and dicarboxylate metabolism: 10, 24
- MetaCyc:gluconeogenesis I: 10, 29
- MetaCyc:glycolysis I (from glucose 6-phosphate): 10, 24
- MetaCyc:L-histidine biosynthesis: 10, 13
- MetaCyc:L-arginine biosynthesis II (acetyl cycle): 10, 18
- Pantothenate and CoA biosynthesis: 10, 12
- MetaCyc:glycolysis II (from fructose 6-phosphate): 9, 22
- Galactose metabolism: 9, 8
- MetaCyc:methylerythritol phosphate pathway II: 9, 10
- Nitrogen metabolism: 8, 7
- Pentose phosphate pathway: 8, 11
- Propanoate metabolism: 8, 24
- Oxidative phosphate pentose cycle: 8, 20
- Glucosinolate biosynthesis: 8, 4
- Butanoate metabolism: 8, 32
- Strigol biosynthesis: 8, 4
- Lightreactions: 7, 65
- Glutathione metabolism: 7, 8
- photorespiration: 7, 22
- Lysine biosynthesis: 7, 8
- MetaCyc:L-lysine biosynthesis VI: 7, 11
- MetaCyc:Rubisco shunt: 7, 20
- MetaCyc:glycolysis IV: 7, 20
- MetaCyc:sucrose biosynthesis I (from photosynthesis): 7, 26
- Shikimate Pathway: 7, 4
- IMP synthesis: 7, 8
- MetaCyc:NAD salvage (plants): 7, 47
- Cyanoamino acid metabolism: 7, 13
- MetaCyc:2-carboxy-1,4-naphthoquinol biosynthesis: 7, 1
- Biosynthesis of various nucleotide sugars: 7, 17
- MetaCyc:L-valine biosynthesis: 6, 3
- Water-water cycle: 6, 51
- MetaCyc:NAD de novo biosynthesis I: 6, 7
- MetaCyc:L-tryptophan biosynthesis: 6, 15
- glycerophospholipid metabolism: 6, 10
- MetaCyc:methylerythritol phosphate pathway I: 6, 8
- Selenocompound metabolism: 6, 8
- starch degradation: 6, 9
- terpenoid backbone biosynthesis, MEP/DOXP pathway: 6, 6
- THF biosynthesis: 6, 8
- MetaCyc:tetrahydrofolate biosynthesis II: 6, 13
- Tryptophan metabolism: 6, 39
- MetaCyc:1,4-dihydroxy-2-naphthoate biosynthesis II (plants): 6, 1
- MetaCyc:L-citrulline biosynthesis: 5, 9
- MetaCyc:flavin biosynthesis I (bacteria and plants): 5, 2
- Inositol phosphate metabolism: 5, 3
- MetaCyc:urea cycle: 5, 14
- MetaCyc:inosine-5'-phosphate biosynthesis II: 5, 7
- MetaCyc:L-valine degradation I: 5, 27
- MetaCyc:chorismate biosynthesis from 3-dehydroquinate: 5, 2
- MetaCyc:L-ornithine biosynthesis I: 5, 4
- MetaCyc:sucrose biosynthesis II: 5, 14
- ABA precursors: 5, 0
- Thiamine metabolism: 5, 4
- MetaCyc:D-galactose degradation I (Leloir pathway): 5, 5
- starch synthesis: 5, 11
- galactolipid synthesis, prokaryotic pathway: 5, 0
- Tyrosine metabolism: 5, 17
- MetaCyc:adenosine nucleotides degradation I: 5, 10
- MetaCyc:nitrogen remobilization from senescing leaves: 4, 14
- MetaCyc:guanosine ribonucleotides de novo biosynthesis: 4, 3
- MetaCyc:TCA cycle II (plants and fungi): 4, 14
- MetaCyc:TCA cycle variation V (plant): 4, 14
- MetaCyc:gamma-glutamyl cycle (plant pathway): 4, 4
- Sulfur metabolism: 4, 5
- MetaCyc:5-aminoimidazole ribonucleotide biosynthesis I: 4, 1
- MetaCyc:L-arginine biosynthesis I (via L-ornithine): 4, 12
- MetaCyc:L-leucine biosynthesis: 4, 2
- MetaCyc:L-leucine degradation I: 4, 13
- MetaCyc:UMP biosynthesis I: 4, 6
- Fatty acid metabolism: 4, 9
- MetaCyc:tetrapyrrole biosynthesis I (from glutamate): 4, 3
- MetaCyc:UDP-N-acetyl-D-glucosamine biosynthesis II: 4, 8
- MetaCyc:starch biosynthesis: 4, 11
- MetaCyc:sucrose degradation II (sucrose synthase): 4, 6
- MetaCyc:3,8-divinyl-chlorophyllide a biosynthesis I (aerobic, light-dependent): 4, 5
- MetaCyc:heme b biosynthesis I (aerobic): 4, 5
- MetaCyc:dTDP-beta-L-rhamnose biosynthesis: 4, 6
- MetaCyc:stachyose degradation: 4, 6
- glycerolipid metabolism: 4, 5
- cytokinin biosynthesis: 4, 0
- Plastoquinone biosynthesis: 4, 6
- MetaCyc:pyrimidine deoxyribonucleotides de novo biosynthesis I: 4, 1
- MetaCyc:pyrimidine deoxyribonucleotides de novo biosynthesis II: 4, 1
- MetaCyc:NAD salvage pathway V (PNC V cycle): 4, 35
- Ascorbate and aldarate metabolism: 4, 17
- MetaCyc:Inorganic Nitrogen Assimilation: 3, 8
- MetaCyc:adenosine ribonucleotides de novo biosynthesis: 3, 5
- MetaCyc:pyrimidine ribonucleotides interconversion: 3, 1
- MetaCyc:glyoxylate cycle: 3, 13
- MetaCyc:L-serine biosynthesis I: 3, 3
- MetaCyc:L-phenylalanine degradation III: 3, 14
- MetaCyc:pentose phosphate pathway (non-oxidative branch) I: 3, 10
- MetaCyc:mevalonate pathway I (eukaryotes and bacteria): 3, 10
- MetaCyc:purine deoxyribonucleosides salvage: 3, 3
- MetaCyc:photorespiration I: 3, 8
- MetaCyc:photorespiration III: 3, 8
- MetaCyc:ornithine-citrulline shuttle: 3, 7
- MetaCyc:L-Ndelta-acetylornithine biosynthesis: 3, 4
- MetaCyc:L-arginine degradation VI (arginase 2 pathway): 3, 4
- MetaCyc:glucose and glucose-1-phosphate degradation: 3, 3
- MetaCyc:assimilatory sulfate reduction II: 3, 4
- sulfur assimilation: 3, 4
- MetaCyc:D-galactose detoxification: 3, 6
- lysine synthesis: 3, 6
- galactolipid synthesis, eukaryotic pathway: 3, 0
- MetaCyc:NAD(P)/NADPH interconversion: 3, 6
- Exchange and demand reactions: 3, 0
- MetaCyc:pyrimidine ribonucleosides salvage I: 3, 6
- MetaCyc:L-tyrosine degradation I: 3, 14
- Porphyrin metabolism: 3, 6
- MetaCyc:phytyl diphosphate biosynthesis: 3, 2
- Phenylpropanoid biosynthesis: 3, 9
- MetaCyc:phylloquinol biosynthesis: 3, 2
- MetaCyc:pyrimidine deoxyribonucleosides salvage: 3, 3
- MetaCyc:6-hydroxymethyl-dihydropterin diphosphate biosynthesis I: 3, 5
- MetaCyc:uracil degradation I (reductive): 3, 1
- MetaCyc:ketogenesis: 3, 11
- C5-Branched dibasic acid metabolism: 3, 1
- Chlorocyclohexane and chlorobenzene degradation: 3, 4
- MetaCyc:L-isoleucine degradation I: 3, 14
- MetaCyc:S-methyl-5-thio-alpha-D-ribose 1-phosphate degradation I: 3, 5
- Biotin metabolism: 3, 2
- MetaCyc:allantoin degradation to ureidoglycolate II (ammonia producing): 3, 5
- MetaCyc:L-glutamate degradation IV: 3, 12
- MetaCyc:5-deoxystrigol biosynthesis: 3, 3
- MetaCyc:ammonia assimilation cycle II: 2, 8
- MetaCyc:glutamate-glutamine shuttle: 2, 8
- MetaCyc:ammonia assimilation cycle I: 2, 7
- MetaCyc:L-alanine degradation II (to D-lactate): 2, 4
- MetaCyc:malate-oxaloacetate shuttle II: 2, 6
- MetaCyc:L-homoserine biosynthesis: 2, 4
- MetaCyc:CMP phosphorylation: 2, 1
- MetaCyc:pentose phosphate pathway (oxidative branch) I: 2, 9
- MetaCyc:glutathione biosynthesis: 2, 1
- MetaCyc:beta-alanine biosynthesis II: 2, 2
- MetaCyc:L-citrulline degradation: 2, 2
- MetaCyc:L-threonine biosynthesis: 2, 1
- MetaCyc:3-dehydroquinate biosynthesis I: 2, 2
- MetaCyc:GDP-mannose biosynthesis: 2, 4
- MetaCyc:sucrose degradation III (sucrose invertase): 2, 3
- MetaCyc:L-proline biosynthesis III (from L-ornithine): 2, 1
- MetaCyc:seleno-amino acid biosynthesis (plants): 2, 4
- MetaCyc:beta-carotene biosynthesis: 2, 1
- MetaCyc:L-methionine biosynthesis II: 2, 1
- MetaCyc:S-adenosyl-L-methionine salvage II: 2, 3
- MetaCyc:L-isoleucine biosynthesis I (from threonine): 2, 1
- MetaCyc:violaxanthin, antheraxanthin and zeaxanthin interconversion: 2, 0
- MetaCyc:neoxanthin biosynthesis: 2, 0
- Lysine degradation: 2, 10
- MetaCyc:GDP-alpha-D-glucose biosynthesis: 2, 3
- MetaCyc:UDP-alpha-D-glucose biosynthesis: 2, 3
- MetaCyc:cyanate degradation: 2, 2
- MetaCyc:assimilatory sulfate reduction IV: 2, 3
- NAD synthesis: 2, 1
- pyruvate decarboxylation: 2, 1
- lysophosphatidic acid synthesis, chloroplast: 2, 1
- phosphatidic acid synthesis, chloroplast: 2, 0
- diacylglycerol synthesis, chloroplast: 2, 0
- lipid remodeling, heat shock stress: 2, 0
- MetaCyc:trans, trans-farnesyl diphosphate biosynthesis: 2, 0
- MetaCyc:alpha-carotene biosynthesis: 2, 2
- MetaCyc:4-aminobenzoate biosynthesis I: 2, 8
- MetaCyc:gamma-glutamyl cycle: 2, 3
- MetaCyc:methylglyoxal degradation I: 2, 3
- MetaCyc:methylglyoxal degradation VIII: 2, 3
- MetaCyc:lysine degradation II: 2, 8
- MetaCyc:pyrimidine deoxyribonucleotide phosphorylation: 2, 1
- MetaCyc:vitamin E biosynthesis (tocopherols): 2, 2
- MetaCyc:trans-lycopene biosynthesis II (oxygenic phototrophs and green sulfur bacteria): 2, 3
- MetaCyc:L-arginine degradation I (arginase pathway): 2, 4
- Salicylic acid biosynthesis: 2, 0
- MetaCyc:UTP and CTP dephosphorylation I: 2, 2
- MetaCyc:phosphopantothenate biosynthesis I: 2, 6
- Degradation of aromatic compounds: 2, 3
- Phosphonate and phosphinate metabolism: 2, 7
- Styrene degradation: 2, 37
- MetaCyc:mannitol biosynthesis: 2, 4
- Steroid biosynthesis: 2, 14
- MetaCyc:coenzyme A biosynthesis II (eukaryotic): 2, 2
- MetaCyc:pseudouridine degradation: 2, 9
- MetaCyc:allantoin degradation to glyoxylate II: 2, 3
- MetaCyc:biotin biosynthesis from 8-amino-7-oxononanoate I: 2, 2
- Polyketide sugar unit biosynthesis: 2, 3
- MetaCyc:allantoin degradation to ureidoglycolate I (urea producing): 2, 2
- MetaCyc:4-aminobutanoate degradation I: 2, 5
- MetaCyc:S-methyl-5'-thioadenosine degradation I: 2, 4
- MetaCyc:cyanide detoxification I: 2, 6
- Pentose and glucuronate interconversions: 2, 5
- Sphingolipid metabolism: 2, 5
- MetaCyc:L-glutamate biosynthesis V: 1, 4
- MetaCyc:L-glutamate biosynthesis IV: 1, 3
- MetaCyc:glutathione-peroxide redox reactions: 1, 1
- MetaCyc:UTP and CTP de novo biosynthesis: 1, 1
- MetaCyc:glycine degradation: 1, 1
- MetaCyc:ethanol degradation II: 1, 2
- MetaCyc:L-glutamine degradation I: 1, 4
- MetaCyc:L-alanine biosynthesis II: 1, 1
- MetaCyc:L-alanine degradation III: 1, 1
- MetaCyc:reactive oxygen species degradation: 1, 5
- MetaCyc:superoxide radicals degradation: 1, 5
- MetaCyc:malate-oxaloacetate shuttle I: 1, 5
- MetaCyc:L-aspartate biosynthesis: 1, 3
- MetaCyc:L-aspartate degradation I: 1, 3
- MetaCyc:glycerol-3-phosphate shuttle: 1, 3
- MetaCyc:L-cysteine biosynthesis I: 1, 3
- MetaCyc:adenosine deoxyribonucleotides de novo biosynthesis I: 1, 1
- MetaCyc:photosynthesis light reactions I (plastocyanin): 1, 2
- MetaCyc:L-phenylalanine biosynthesis III (cytosolic, plants): 1, 0
- MetaCyc:L-phenylalanine biosynthesis II: 1, 2
- MetaCyc:L-tyrosine biosynthesis II: 1, 2
- MetaCyc:gallate biosynthesis: 1, 0
- MetaCyc:L-proline biosynthesis I (from L-glutamate): 1, 0
- MetaCyc:L-proline degradation I: 1, 0
- MetaCyc:abscisic acid biosynthesis: 1, 0
- MetaCyc:ascorbate glutathione cycle: 1, 0
- MetaCyc:CO2 fixation into oxaloacetate (anaplerotic): 1, 1
- MetaCyc:sulfate activation for sulfonation: 1, 2
- UMP synthesis: 1, 2
- MetaCyc:L-glutamine biosynthesis I: 1, 4
- glutamine synthesis: 1, 4
- THF recycling: 1, 1
- pyrophosphate recycling: 1, 2
- PRPP synthesis: 1, 4
- MetaCyc:UDP-alpha-D-galactose biosynthesis: 1, 0
- UDP-galactose synthesis: 1, 0
- CDP-diacylglycerol synthesis, chloroplast: 1, 0
- phosphatidylglycerol synthesis, chloroplast: 1, 0
- phosphatidylglycerophosphate synthesis, chloroplast: 1, 0
- MetaCyc:sulfoquinovosyl diacylglycerol biosynthesis: 1, 1
- sulfolipid synthesis, prokaryotic pathway: 1, 1
- sulfolipid synthesis, eukaryotic pathway: 1, 1
- MetaCyc:jasmonic acid biosynthesis: 1, 1
- oxylipin metabolism: 1, 1
- MetaCyc:geranyl diphosphate biosynthesis: 1, 0
- MetaCyc:polyisoprenoid biosynthesis: 1, 0
- MetaCyc:geranylgeranyl diphosphate biosynthesis: 1, 0
- MetaCyc:plaunotol biosynthesis: 1, 0
- Redox cofactors: 1, 0
- MetaCyc:lutein biosynthesis: 1, 1
- MetaCyc:L-asparagine biosynthesis I: 1, 0
- MetaCyc:trans-zeatin biosynthesis: 1, 0
- MetaCyc:adenine and adenosine salvage II: 1, 1
- MetaCyc:3-(4-hydroxyphenyl)pyruvate biosynthesis: 1, 4
- MetaCyc:glutathione degradation: 1, 1
- MetaCyc:pyrimidine salvage pathway: 1, 4
- MetaCyc:phytate degradation I: 1, 2
- MetaCyc:D-myo-inositol (1,4,5)-trisphosphate degradation: 1, 2
- MetaCyc:myo-inositol biosynthesis: 1, 2
- MetaCyc:guanosine deoxyribonucleotides de novo biosynthesis I: 1, 1
- MetaCyc:lysine degradation III: 1, 4
- MetaCyc:detoxification of reactive carbonyls in chloroplasts: 1, 9
- MetaCyc:methylglyoxal degradation III: 1, 9
- MetaCyc:selenate reduction: 1, 2
- Vitamin B6 metabolism: 1, 1
- Carotenoid biosynthesis: 1, 2
- MetaCyc:D-sorbitol degradation I: 1, 1
- MetaCyc:nonaprenyl diphosphate biosynthesis I: 1, 1
- MetaCyc:putrescine biosynthesis III: 1, 3
- MetaCyc:salicylate biosynthesis I: 1, 0
- MetaCyc:salicylate biosynthesis II: 1, 0
- MetaCyc:4-amino-2-methyl-5-diphosphomethylpyrimidine biosynthesis I: 1, 2
- MetaCyc:L-glutamate degradation I: 1, 3
- MetaCyc:vitamin E biosynthesis (tocotrienols): 1, 1
- MetaCyc:putrescine biosynthesis I: 1, 3
- MetaCyc:coumarin biosynthesis (via 2-coumarate): 1, 3
- Benzoate degradation: 1, 4
- MetaCyc:adenine and adenosine salvage VI: 1, 1
- MetaCyc:L-ornithine biosynthesis II: 1, 1
- MetaCyc:guanosine nucleotides degradation I: 1, 2
- MetaCyc:guanosine nucleotides degradation II: 1, 2
- MetaCyc:eumelanin biosynthesis: 1, 1
- Isoquinoline alkaloid biosynthesis: 1, 2
- MetaCyc:salidroside biosynthesis: 1, 3
- Biosynthesis of unsaturated fatty acids: 1, 1
- MetaCyc:hexaprenyl diphosphate biosynthesis: 1, 1
- MetaCyc:homocysteine and cysteine interconversion: 1, 2
- MetaCyc:heptaprenyl diphosphate biosynthesis: 1, 1
- Pinene, camphor and geraniol degradation: 1, 3
- MetaCyc:plastoquinol-9 biosynthesis I: 1, 1
- Sesquiterpenoid and triterpenoid biosynthesis: 1, 1
- Flavonoid biosynthesis: 1, 5
- MetaCyc:octaprenyl diphosphate biosynthesis: 1, 13
- MetaCyc:L-arginine degradation X (arginine monooxygenase pathway): 1, 28
- MetaCyc:indole-3-acetate biosynthesis II: 1, 28
- MetaCyc:pyrimidine deoxyribonucleotides dephosphorylation: 1, 0
- MetaCyc:1D-myo-inositol hexakisphosphate biosynthesis III (Spirodela polyrrhiza): 1, 0
- MetaCyc:UDP-beta-L-arabinose biosynthesis I (from UDP-alpha-D-xylose): 1, 4
- MetaCyc:tetrahydrofolate biosynthesis I: 1, 0
- MetaCyc:UDP-alpha-D-galacturonate biosynthesis I (from UDP-D-glucuronate): 1, 9
- MetaCyc:phosphatidylethanolamine biosynthesis II: 1, 5
- MetaCyc:pyrimidine ribonucleosides salvage II: 1, 2
- MetaCyc:UDP-alpha-D-xylose biosynthesis: 1, 9
- MetaCyc:urea degradation II: 1, 1
- MetaCyc:GDP-L-fucose biosynthesis II (from L-fucose): 1, 2
- Aminobenzoate degradation: 1, 0
- MetaCyc:VTC2 cycle: 1, 3
- MetaCyc:UDP-alpha-D-galacturonate biosynthesis II (from D-galacturonate): 1, 2
- Steroid hormone biosynthesis: 1, 16
- Anthocyanin biosynthesis: 1, 22
- MetaCyc:anthocyanidin modification (Arabidopsis): 1, 22
- MetaCyc:GDP-L-fucose biosynthesis I (from GDP-D-mannose): 1, 2
- MetaCyc:L-asparagine degradation I: 1, 8
- MetaCyc:guanine and guanosine salvage III: 1, 0
- MetaCyc:4-aminobutanoate degradation IV: 1, 3
- MetaCyc:pyruvate fermentation to (S)-lactate: 1, 2
- MetaCyc:heme a biosynthesis: 1, 1
- Lipopolysaccharide biosynthesis: 1, 2
- MetaCyc:fructose 2,6-bisphosphate biosynthesis: 1, 4
- MetaCyc:cyanide degradation: 1, 2
- MetaCyc:cinnamate esters biosynthesis: 1, 19
- MetaCyc:D-mannose degradation I: 1, 2
- MetaCyc:mannitol degradation II: 1, 2
- MetaCyc:coniferin metabolism: 1, 0
- MetaCyc:glycerol degradation I: 1, 2
- MetaCyc:UDP-beta-L-rhamnose biosynthesis: 1, 3
- MetaCyc:L-serine biosynthesis II: 1, 2
- MetaCyc:UDP-alpha-D-glucuronate biosynthesis (from myo-inositol): 1, 1
- MetaCyc:trehalose biosynthesis I: 1, 13
- MetaCyc:glycine biosynthesis: 1, 2
- MetaCyc:UDP-alpha-D-glucuronate biosynthesis (from UDP-glucose): 1, 4
- MetaCyc:L-methionine degradation I (to L-homocysteine): 1, 2
- MetaCyc:sphingolipid biosynthesis (plants): 1, 3

Biomass reaction BiomassRxn (biomass): 5 H2O, water + 10 Adenosine 5-triphosphate + Nicotinamide adenine dinucleotide + 6 Nicotinamide adenine dinucleotide phosphate - reduced + 2.5 O2, oxygen + Glucose + 5 H+, proton + Pigments + Proteins + Lipid + Starch, X+5 glucose units + Secondary metabolites and precursors prod. in chloroplast => 5 Nicotinamide adenine dinucleotide phosphate + 10 Adenosine 5-diphosphate + 10 Orthophosphate

Biomass reaction PigmentPool (biomass): 0.1305 beta-Carotene + [PR010401] Chlorophyll_a + 0.3212 [PR010401] Chlorophyll_b + 0.0112 Zeaxanthin + 0.0112 Antheraxanthin + 0.1497 Lutein + 0.0596 neoxanthin + 0.0112 Violaxanthin => Pigments